Cardiolipin Biosynthesis CL(8:0/11:0/12:0/i-21:0) (SMP0226412)

Organism: Homo sapiens
Category: Metabolite Pathway / Metabolic

Summary:
Cardiolipin (CL) is an important component of the inner mitochondrial membrane where it constitutes about 20% of the total lipid composition. It is essential for the optimal function of numerous enzymes that are involved in mitochondrial energy metabolism (Wikipedia). Cardiolipin biosynthesis occurs mainly in the mitochondria, but there also exists an alternative synthesis route for CDP-diacylglycerol that takes place in the endoplasmic reticulum. This second route may supplement this pathway. All membrane-localized enzymes are coloured dark green in the image. First, dihydroxyacetone phosphate (or glycerone phosphate) from glycolysis is used by the cytosolic enzyme glycerol-3-phosphate dehydrogenase [NAD(+)] to synthesize sn-glycerol 3-phosphate. Second, the mitochondrial outer membrane enzyme glycerol-3-phosphate acyltransferase esterifies an acyl-group to the sn-1 position of sn-glycerol 3-phosphate to form 1-acyl-sn-glycerol 3-phosphate (lysophosphatidic acid or LPA). Third, the enzyme 1-acyl-sn-glycerol-3-phosphate acyltransferase converts LPA into phosphatidic acid (PA or 1,2-diacyl-sn-glycerol 3-phosphate) by esterifying an acyl-group to the sn-2 position of the glycerol backbone. PA is then transferred to the inner mitochondrial membrane to continue cardiolipin synthesis. Fourth, magnesium-dependent phosphatidate cytidylyltransferase catalyzes the conversion of PA into CDP-diacylglycerol. Fifth, CDP-diacylglycerol--glycerol-3-phosphate 3-phosphatidyltransferase synthesizes phosphatidylglycerophosphate (PGP). Sixth, phosphatidylglycerophosphatase and protein-tyrosine phosphatase dephosphorylates PGP to form phosphatidylglycerol (PG). Last, cardiolipin synthase catalyzes the synthesis of cardiolipin by transferring a phosphatidyl group from a second CDP-diacylglycerol to PG. It requires a divalent metal cation cofactor.

Reactions among these elements:
1. Dihydroxyacetone phosphate + NADH => Glycerol 3-phosphate + NAD; catalyst: Glycerol-3-phosphate dehydrogenase [NAD(+)], cytoplasmic (GPD1)
2. Octanoyl-CoA + Glycerol 3-phosphate => Coenzyme A + LysoPA(8:0/0:0); catalyst: Glycerol-3-phosphate acyltransferase (GPAM)

Proteins:
Glycerol-3-phosphate dehydrogenase [NAD(+)], cytoplasmic (GPD1, P21695); 1-Acyl-sn-glycerol-3-phosphate acyltransferase epsilon (AGPAT5, Q9NUQ2); Phosphatidate cytidylyltransferase 2 (CDS2, O95674); CDP-diacylglycerol--glycerol-3-phosphate 3-phosphatidyltransferase, mitochondrial (PGS1, Q32NB8); Phosphatidylglycerophosphatase and protein-tyrosine phosphatase 1 (PTPMT1, Q8WUK0); Cardiolipin synthase (CRLS1, Q9UJA2); Glycerol-3-phosphate acyltransferase

Genes in the diagram:
GPAM

Metabolites:
Coenzyme A; Cytidine monophosphate; Cytidine triphosphate; Dihydroxyacetone phosphate; Glycerol 3-phosphate; Hydrogen Ion; LysoPA(8:0/0:0); NAD; NADH; Octanoyl-CoA; PG(16:0/16:0); Phosphate; Pyrophosphate; Undecanoyl-CoA; Water

References:
PMID 16678169, PMID 21173190, PMID 22409430, PMID 18238778, PMID 16460752, PMID 24549054, PMID 7772607, PMID 14702039, PMID 17974005